One subsystem of Gut microbiome atlas model msp_0347, a genome-scale metabolic model of Clostridium paraputrificum (metagenomic species pangenome msp_0347): 12 reactions.
The model file names no subsystems; reactions are grouped by the subsystem or pathway that their identifiers have in BiGG, VMH, KEGG or MetaCyc, so a group may be only a fragment of its pathway.

- ATP + PRPP -> PPi + Phosphoribosyl-ATP in the cytosol. 1-(5-Phospho-D-ribosyl)-ATP:pyrophosphate phosphoribosyl-transferase (EC 2.4.2.17), no gene assigned.
- H2O + Phosphoribosyl-ATP -> PPi + Phosphoribosyl-AMP in the cytosol. Phosphoribosyl-ATP pyrophosphohydrolase (EC 3.6.1.31), no gene assigned.
- H2O + Phosphoribosyl-AMP <-> phosphoribosylformiminoaicar-phosphate in the cytosol. 1-(5-phospho-D-ribosyl)-AMP 1,6-hydrolase (EC 3.5.4.19), no gene assigned.
- phosphoribosylformiminoaicar-phosphate <-> phosphoribulosylformimino-AICAR-phosphate in the cytosol. N-(5'-Phospho-D-ribosylformimino)-5-amino-1- (EC 5.3.1.16), no gene assigned.
- L-Glutamine + phosphoribulosylformimino-AICAR-phosphate -> L-Glutamate + H+ + D-erythro-imidazol-glycerol-phosphate + AICAR in the cytosol. Imidazole-glycerol-3-phosphate synthase (EC 2.4.2.-, 4.1.3.-, 4.3.2.10), no gene assigned.
- L-Glutamate + 5-Formiminotetrahydrofolate <-> Tetrahydrofolate + N-Formimino-L-glutamate in the cytosol. 5-Formiminotetrahydrofolate:L-glutamate N-formiminotransferase (EC 2.1.2.5), no gene assigned.
- 2-Oxoglutarate + L-histidinol-phosphate <-> L-Glutamate + imidazole acetol-phosphate in the cytosol. 5-Amino-2-oxopentanoate:2-oxoglutarate aminotransferase (EC 2.6.1.9), no gene assigned.
- D-erythro-imidazol-glycerol-phosphate -> H2O + imidazole acetol-phosphate in the cytosol. D-erythro-1-(Imidazol-4-yl)glycerol 3-phosphate hydro-lyase (EC 4.2.1.19), no gene assigned.
- H2O + Carnosine <-> beta-Alanine + L-Histidine in the cytosol. Nalpha-(beta-alanyl)-L-histidine hydrolase (EC 3.4.13.3, 3.4.13.20), no gene assigned.
- H2O + L-histidinol-phosphate -> Phosphate + H+ + L-Histidinol in the cytosol. L-Histidinol-phosphate phosphohydrolase (EC 3.1.3.15), no gene assigned.
- H2O + NAD + Imidazole acetaldehyde -> NADH + 2 H+ + 4-Imidazoleacetate in the cytosol. Imidazole acetaldehyde:NAD+ oxidoreductase (EC 1.2.1.3), no gene assigned.
- H2O + NAD + Methylimidazoleacetaldehyde -> NADH + 2 H+ + Methylimidazoleacetate in the cytosol. 3-Methylimidazole acetaldehyde:NAD+ oxidoreductase (EC 1.2.1.5), no gene assigned.

Subsystem: Histidine metabolism